Microbial metabolism in diverse environments - Calditerrivibrio nitroreducens
KEGG pathway cni01120
Organism: Calditerrivibrio nitroreducens (Prokaryotes > Bacteria > Deferribacterota > Calditerrivibrio)
Projected from a reference pathway through KEGG orthologs, so not all of it need apply to this organism.
Class: Pathway map

[Pentose phosphate pathway, non-oxidative phase, fructose-6P => ribose-5P (module M00007, complete in this genome)]
1) D-Fructose 6-phosphate + D-Glyceraldehyde 3-phosphate <=> D-Erythrose 4-phosphate + D-Xylulose 5-phosphate (R01067, EC 2.2.1.1). Catalysed by transketolase: Calni_0419.
2) D-Erythrose 4-phosphate + D-Fructose 6-phosphate <=> Sedoheptulose 7-phosphate + D-Glyceraldehyde 3-phosphate. Sedoheptulose 7-phosphate + D-Glyceraldehyde 3-phosphate <=> D-Erythrose 4-phosphate + D-Fructose 6-phosphate (R08575, EC 2.2.1.2). Catalysed by transaldolase: Calni_1031.
3) Sedoheptulose 7-phosphate + D-Glyceraldehyde 3-phosphate <=> D-Ribose 5-phosphate + D-Xylulose 5-phosphate (R01641, EC 2.2.1.1). Catalysed by transketolase: Calni_0419.
4) D-Xylulose 5-phosphate <=> D-Ribulose 5-phosphate. D-Ribulose 5-phosphate <=> D-Xylulose 5-phosphate (R01529, EC 5.1.3.1). Catalysed by ribulose-phosphate 3-epimerase: Calni_1278.
5) D-Ribulose 5-phosphate <=> D-Ribose 5-phosphate. D-Ribose 5-phosphate <=> D-Ribulose 5-phosphate (R01056, EC 5.3.1.6). Catalysed by ribose 5-phosphate isomerase B: Calni_0593.

[Phosphate acetyltransferase-acetate kinase pathway, acetyl-CoA => acetate (module M00579, complete in this genome)]
1) Acetyl-CoA <=> Acetyl phosphate. Acetyl-CoA + Orthophosphate <=> CoA + Acetyl phosphate (R00230, EC 2.3.1.8). Catalysed by phosphate acetyltransferase: Calni_0766.
2) Acetyl phosphate <=> Acetate. ATP + Acetate <=> ADP + Acetyl phosphate (R00315, EC 2.7.2.1). Catalysed by acetate kinase: Calni_0765.

[CAM (Crassulacean acid metabolism), light (module M00169, complete in this genome)]
1) (S)-Malate <=> Pyruvate + CO2. (S)-Malate + NADP+ <=> Pyruvate + CO2 + NADPH + H+ (R00216, EC 1.1.1.40). Catalysed by malate dehydrogenase (oxaloacetate-decarboxylating)(NADP+): Calni_1022.
2) Pyruvate <=> Phosphoenolpyruvate. ATP + Pyruvate + Orthophosphate <=> AMP + Phosphoenolpyruvate + Diphosphate (R00206, EC 2.7.9.1). Catalysed by pyruvate, orthophosphate dikinase: Calni_2058.

[Reductive citrate cycle (Arnon-Buchanan cycle) (module M00173, partly present)]
1) Acetyl-CoA <=> Pyruvate. 2 Reduced ferredoxin + Acetyl-CoA + CO2 + 2 H+ <=> 2 Oxidized ferredoxin + Pyruvate + CoA (R01196, EC 1.2.7.1, 1.2.7.11). Catalysed by 2-oxoglutarate/2-oxoacid ferredoxin oxidoreductase subunit alpha: Calni_0283, Calni_0465, Calni_1986; 2-oxoglutarate/2-oxoacid ferredoxin oxidoreductase subunit beta: Calni_0284, Calni_0466, Calni_1987; pyruvate-ferredoxin/flavodoxin oxidoreductase: Calni_0900. Alternatively: Pyruvate + CoA + Oxidized flavodoxin <=> Acetyl-CoA + CO2 + Reduced flavodoxin (R10866, EC 1.2.8.1). Catalysed by pyruvate-ferredoxin/flavodoxin oxidoreductase: Calni_0900.
2) Pyruvate <=> Phosphoenolpyruvate. Reaction R00206 (Calni_2058), as in step 2 of module M00169.
3) Phosphoenolpyruvate <=> Oxaloacetate. Reaction R00345. No gene is listed for this step.
* Alternative to steps 2-3: Pyruvate <=> Oxaloacetate. ATP + Pyruvate + HCO3- <=> ADP + Orthophosphate + Oxaloacetate (R00344, EC 6.4.1.1). Catalysed by pyruvate carboxylase: Calni_0495.
4) Oxaloacetate <=> (S)-Malate. (S)-Malate + NAD+ <=> Oxaloacetate + NADH + H+ (R00342, EC 1.1.1.37). Catalysed by malate dehydrogenase: Calni_0463.
5) (S)-Malate <=> Fumarate. (S)-Malate <=> Fumarate + H2O (R01082, EC 4.2.1.2). Catalysed by fumarate hydratase, class I: Calni_0987; fumarate hydratase, class II: Calni_0380.
6) Fumarate <=> Succinate. Quinone + Succinate <=> Hydroquinone + Fumarate (R02164, EC 1.3.5.1). Catalysed by succinate dehydrogenase membrane anchor subunit: Calni_1265.
7) Succinate <=> Succinyl-CoA. ATP + Succinate + CoA <=> ADP + Orthophosphate + Succinyl-CoA (R00405, EC 6.2.1.5). Catalysed by succinyl-CoA synthetase alpha subunit: Calni_0354; succinyl-CoA synthetase beta subunit: Calni_0353.
8) Succinyl-CoA <=> 2-Oxoglutarate. 2 Reduced ferredoxin + Succinyl-CoA + CO2 + 2 H+ <=> 2 Oxidized ferredoxin + 2-Oxoglutarate + CoA (R01197, EC 1.2.7.11, 1.2.7.3). Catalysed by 2-oxoglutarate/2-oxoacid ferredoxin oxidoreductase subunit alpha: Calni_0283, Calni_0465, Calni_1986; 2-oxoglutarate/2-oxoacid ferredoxin oxidoreductase subunit beta: Calni_0284, Calni_0466, Calni_1987; 2-oxoglutarate ferredoxin oxidoreductase subunit delta: Calni_0282, Calni_0464; 2-oxoglutarate ferredoxin oxidoreductase subunit gamma: Calni_0285, Calni_0467.
9) 2-Oxoglutarate <=> Isocitrate. Isocitrate + NADP+ <=> 2-Oxoglutarate + CO2 + NADPH + H+ (R00267, EC 1.1.1.42). Catalysed by isocitrate dehydrogenase: Calni_0462.
10) Isocitrate <=> cis-Aconitate. Isocitrate <=> cis-Aconitate + H2O (R01900, EC 4.2.1.3). Catalysed by aconitate hydratase 2 / 2-methylisocitrate dehydratase: Calni_0986; aconitate hydratase A / 2-methylisocitrate dehydratase: Calni_1064.
11) cis-Aconitate <=> Citrate. Citrate <=> cis-Aconitate + H2O (R01325, EC 4.2.1.3). Catalysed by aconitate hydratase 2 / 2-methylisocitrate dehydratase: Calni_0986; aconitate hydratase A / 2-methylisocitrate dehydratase: Calni_1064.
12) Citrate <=> (3S)-Citryl-CoA. Reaction R01322. No gene is listed for this step.
13) (3S)-Citryl-CoA <=> Oxaloacetate + Acetyl-CoA. Reaction R00354. No gene is listed for this step.

[Reductive pentose phosphate cycle (Calvin cycle) (module M00165, partly present)]
1) CO2 + D-Ribulose 1,5-bisphosphate <=> 3-Phospho-D-glycerate. Reaction R00024. No gene is listed for this step.
2) 3-Phospho-D-glycerate <=> 3-Phospho-D-glyceroyl phosphate. ATP + 3-Phospho-D-glycerate <=> ADP + 3-Phospho-D-glyceroyl phosphate (R01512, EC 2.7.2.3). Catalysed by phosphoglycerate kinase: Calni_1593.
3) 3-Phospho-D-glyceroyl phosphate <=> D-Glyceraldehyde 3-phosphate. D-Glyceraldehyde 3-phosphate + Orthophosphate + NAD+ <=> 3-Phospho-D-glyceroyl phosphate + NADH + H+ (R01061, EC 1.2.1.12). Catalysed by glyceraldehyde 3-phosphate dehydrogenase (phosphorylating): Calni_1594.
4) D-Glyceraldehyde 3-phosphate <=> Glycerone phosphate (R01015, EC 5.3.1.1). Catalysed by triosephosphate isomerase (TIM): Calni_1303.
5) D-Glyceraldehyde 3-phosphate + Glycerone phosphate <=> D-Fructose 1,6-bisphosphate. D-Fructose 1,6-bisphosphate <=> Glycerone phosphate + D-Glyceraldehyde 3-phosphate (R01068, EC 4.1.2.13). Catalysed by fructose-bisphosphate aldolase, class II: Calni_1933.
6) D-Fructose 1,6-bisphosphate <=> D-Fructose 6-phosphate. D-Fructose 1,6-bisphosphate + H2O <=> D-Fructose 6-phosphate + Orthophosphate (R00762, EC 3.1.3.11). Catalysed by fructose-1,6-bisphosphatase I: Calni_1385.
7) D-Fructose 6-phosphate + D-Glyceraldehyde 3-phosphate <=> D-Erythrose 4-phosphate + D-Xylulose 5-phosphate. Reaction R01067 (Calni_0419), as in step 1 of module M00007.
8) D-Erythrose 4-phosphate + Glycerone phosphate <=> Sedoheptulose 1,7-bisphosphate. Sedoheptulose 1,7-bisphosphate <=> Glycerone phosphate + D-Erythrose 4-phosphate (R01829, EC 4.1.2.13). Catalysed by fructose-bisphosphate aldolase, class II: Calni_1933.
9) From the product of step 7: D-Erythrose 4-phosphate + D-Fructose 6-phosphate <=> Sedoheptulose 7-phosphate + D-Glyceraldehyde 3-phosphate. Reaction R08575 (Calni_1031), as in step 2 of module M00007.
10) From the product of step 8: Sedoheptulose 1,7-bisphosphate <=> Sedoheptulose 7-phosphate. Reaction R01845. No gene is listed for this step.
11) Sedoheptulose 7-phosphate + D-Glyceraldehyde 3-phosphate <=> D-Ribose 5-phosphate + D-Xylulose 5-phosphate. Reaction R01641 (Calni_0419), as in step 3 of module M00007.
12) D-Ribose 5-phosphate <=> D-Ribulose 5-phosphate. Reaction R01056 (Calni_0593), as in step 5 of module M00007.
13) From the product of step 11: D-Xylulose 5-phosphate <=> D-Ribulose 5-phosphate. Reaction R01529 (Calni_1278), as in step 4 of module M00007.
14) D-Ribulose 5-phosphate <=> D-Ribulose 1,5-bisphosphate. Reaction R01523. No gene is listed for this step.

[Pentose phosphate pathway (Pentose phosphate cycle) (module M00004, partly present)]
1) beta-D-Glucose 6-phosphate <=> D-Glucono-1,5-lactone 6-phosphate. Reaction R02736 or R10907. No gene is listed for this step.
2) D-Glucono-1,5-lactone 6-phosphate <=> 6-Phospho-D-gluconate. Reaction R02035. No gene is listed for this step.
3) 6-Phospho-D-gluconate <=> D-Ribulose 5-phosphate. Reaction R01528 or R10221. No gene is listed for this step.
4) D-Ribulose 5-phosphate <=> D-Xylulose 5-phosphate. Reaction R01529 (Calni_1278), as in step 4 of module M00007.
5) From the product of step 3: D-Ribulose 5-phosphate <=> D-Ribose 5-phosphate. Reaction R01056 (Calni_0593), as in step 5 of module M00007.
6) D-Ribose 5-phosphate + D-Xylulose 5-phosphate <=> Sedoheptulose 7-phosphate + D-Glyceraldehyde 3-phosphate. Reaction R01641 (Calni_0419), as in step 3 of module M00007.
7) Sedoheptulose 7-phosphate + D-Glyceraldehyde 3-phosphate <=> D-Erythrose 4-phosphate + D-Fructose 6-phosphate. Reaction R08575 (Calni_1031), as in step 2 of module M00007.
8) D-Erythrose 4-phosphate + D-Xylulose 5-phosphate <=> D-Fructose 6-phosphate + D-Glyceraldehyde 3-phosphate. Reaction R01067 (Calni_0419), as in step 1 of module M00007.
9) D-Fructose 6-phosphate <=> alpha-D-Glucose 6-phosphate. alpha-D-Glucose 6-phosphate <=> D-Fructose 6-phosphate (R13199, EC 5.3.1.9). Catalysed by glucose-6-phosphate isomerase: Calni_1448.
10) alpha-D-Glucose 6-phosphate <=> beta-D-Glucose 6-phosphate (R02739, EC 5.3.1.9). Catalysed by glucose-6-phosphate isomerase: Calni_1448.

[Further reactions]
* Acetyl-CoA <=> Malonyl-CoA. ATP + Acetyl-CoA + HCO3- <=> ADP + Orthophosphate + Malonyl-CoA (R00742, EC 6.4.1.2). Catalysed by acetyl-CoA carboxylase, biotin carboxylase subunit: biotin carboxylase (Calni_0235), Calni_0565; acetyl-CoA carboxylase carboxyl transferase subunit alpha: Calni_1067; acetyl-CoA carboxylase carboxyl transferase subunit beta: Calni_0050; acetyl-CoA carboxylase biotin carboxyl carrier protein: Calni_0234.
* Propenoyl-CoA <=> Propanoyl-CoA. Propanoyl-CoA + NADP+ <=> Propenoyl-CoA + NADPH + H+ (R00919, EC 1.3.1.-). Catalysed by acrylyl-CoA reductase (NADPH): Calni_0432.
* Propanoyl-CoA <=> (S)-Methylmalonyl-CoA. ATP + Propanoyl-CoA + HCO3- <=> ADP + Orthophosphate + (S)-Methylmalonyl-CoA (R01859, EC 6.4.1.3). Catalysed by propionyl-CoA carboxylase beta subunit: Calni_0564.
* (S)-Methylmalonyl-CoA <=> (R)-Methylmalonyl-CoA. (R)-Methylmalonyl-CoA <=> (S)-Methylmalonyl-CoA (R02765, EC 5.1.99.1). Catalysed by methylmalonyl-CoA/ethylmalonyl-CoA epimerase: Calni_1046.
* (R)-Methylmalonyl-CoA <=> Succinyl-CoA (R00833, EC 5.4.99.2). Catalysed by methylmalonyl-CoA mutase: Calni_0567.
* (S)-3-Hydroxybutanoyl-CoA <=> Acetoacetyl-CoA. (S)-3-Hydroxybutanoyl-CoA + NAD+ <=> Acetoacetyl-CoA + NADH + H+ (R01975, EC 1.1.1.35). Catalysed by 3-hydroxyacyl-CoA dehydrogenase: Calni_0350.
* Acetoacetyl-CoA <=> Acetyl-CoA. 2 Acetyl-CoA <=> CoA + Acetoacetyl-CoA (R00238, EC 2.3.1.16, 2.3.1.9). Catalysed by acetyl-CoA C-acetyltransferase: Calni_1354; acetyl-CoA acyltransferase: Calni_0351.
* 2-Hydroxymuconate <=> gamma-Oxalocrotonate (R03966, EC 5.3.2.6). Catalysed by 4-oxalocrotonate tautomerase: Calni_0925.
* 2-Hydroxy-5-methyl-cis,cis-muconate <=> 2-Oxo-5-methyl-cis-muconate (R05389, EC 5.3.2.6). Catalysed by 4-oxalocrotonate tautomerase: Calni_0925.
* (2S)-Ethylmalonyl-CoA <=> (2R)-Ethylmalonyl-CoA (R09979, EC 5.1.99.1). Catalysed by methylmalonyl-CoA/ethylmalonyl-CoA epimerase: Calni_1046.
* Oxaloacetate + Acetyl-CoA <=> Citrate. Citrate + CoA <=> Acetyl-CoA + H2O + Oxaloacetate (R00351, EC 2.3.3.1). Catalysed by citrate synthase: Calni_1272.
* Isocitrate <=> Oxalosuccinate. Isocitrate + NADP+ <=> Oxalosuccinate + NADPH + H+ (R01899, EC 1.1.1.42). Catalysed by isocitrate dehydrogenase: Calni_0462.
* Oxalosuccinate <=> 2-Oxoglutarate. Oxalosuccinate <=> 2-Oxoglutarate + CO2 (R00268, EC 1.1.1.42). Catalysed by isocitrate dehydrogenase: Calni_0462.
* Glycine <=> L-Serine. 5,10-Methylenetetrahydrofolate + Glycine + H2O <=> Tetrahydrofolate + L-Serine (R00945, EC 2.1.2.1). Catalysed by glycine hydroxymethyltransferase: Calni_0592.
* Hydroxypyruvate <=> D-Glycerate. D-Glycerate + NAD+ <=> Hydroxypyruvate + NADH + H+ (R01388, EC 1.1.1.26). Catalysed by glyoxylate reductase: Calni_0206.
* D-Glycerate <=> 2-Phospho-D-glycerate. D-Glycerate + ATP <=> 2-Phospho-D-glycerate + ADP (R08572, EC 2.7.1.165). Catalysed by glycerate 2-kinase: Calni_0420.
* 2-Phospho-D-glycerate <=> Phosphoenolpyruvate. 2-Phospho-D-glycerate <=> Phosphoenolpyruvate + H2O (R00658, EC 4.2.1.11). Catalysed by enolase 1/2/3: Calni_1122.
* Phenylacetic acid <=> Phenylacetyl-CoA. ATP + Phenylacetic acid + CoA <=> AMP + Diphosphate + Phenylacetyl-CoA (R02539, EC 6.2.1.30). Catalysed by phenylacetate-CoA ligase: Calni_0889, Calni_0897.
* 3-Oxoadipyl-CoA <=> Succinyl-CoA. Succinyl-CoA + Acetyl-CoA <=> CoA + 3-Oxoadipyl-CoA (R00829, EC 2.3.1.16). Catalysed by acetyl-CoA acyltransferase: Calni_0351.
* Acetate <=> Acetyl-CoA. ATP + Acetate + CoA <=> AMP + Diphosphate + Acetyl-CoA (R00235, EC 6.2.1.1). Catalysed by acetyl-CoA synthetase: Calni_0290, Calni_0865.
* CO2 <=> Formate. Formate + NADP+ <=> CO2 + NADPH + H+ (R00134, EC 1.17.1.10). Catalysed by formate dehydrogenase (NADP+) beta subunit: Calni_1870.
* 10-Formyltetrahydrofolate <=> 5,10-Methenyltetrahydrofolate. 5,10-Methenyltetrahydrofolate + H2O <=> 10-Formyltetrahydrofolate + H+ (R01655, EC 3.5.4.9). Catalysed by methylenetetrahydrofolate dehydrogenase (NADP+) / methenyltetrahydrofolate cyclohydrolase: 5 (Calni_0007).
* 5,10-Methenyltetrahydrofolate <=> 5,10-Methylenetetrahydrofolate. 5,10-Methylenetetrahydrofolate + NADP+ <=> 5,10-Methenyltetrahydrofolate + NADPH (R01220, EC 1.5.1.5). Catalysed by methylenetetrahydrofolate dehydrogenase (NADP+) / methenyltetrahydrofolate cyclohydrolase: 5.
* 5,10-Methylenetetrahydrofolate <=> 5-Methyltetrahydrofolate. 5-Methyltetrahydrofolate + NAD+ <=> 5,10-Methylenetetrahydrofolate + NADH + H+ (R07168, EC 1.5.1.54). Catalysed by methylenetetrahydrofolate reductase (NADH): Calni_1364.
* (2R)-3-Sulfolactate <=> 3-Sulfopyruvate. (2R)-3-Sulfolactate + NAD+ <=> 3-Sulfopyruvate + NADH + H+ (R07136, EC 1.1.1.37). Catalysed by malate dehydrogenase: Calni_0463.
* L-Aspartate <=> 4-Phospho-L-aspartate. ATP + L-Aspartate <=> ADP + 4-Phospho-L-aspartate (R00480, EC 2.7.2.4). Catalysed by aspartate kinase: Calni_0869.
* 4-Phospho-L-aspartate <=> L-Aspartate 4-semialdehyde. L-Aspartate 4-semialdehyde + Orthophosphate + NADP+ <=> 4-Phospho-L-aspartate + NADPH + H+ (R02291, EC 1.2.1.11). Catalysed by aspartate-semialdehyde dehydrogenase: Calni_0996.
* D-Fructose 6-phosphate <=> D-Fructose 1,6-bisphosphate. ATP + D-Fructose 6-phosphate <=> ADP + D-Fructose 1,6-bisphosphate (R00756, EC 2.7.1.11). Catalysed by 6-phosphofructokinase 1: Calni_1216.
* Oxaloacetate <=> Phosphoenolpyruvate. ATP + Oxaloacetate <=> ADP + Phosphoenolpyruvate + CO2 (R00341, EC 4.1.1.49). Catalysed by phosphoenolpyruvate carboxykinase (ATP): Calni_0829.
* Nitrite <=> Nitrate. Nitrite + Acceptor + H2O <=> Nitrate + Reduced acceptor (R00798, EC 1.7.99.-). Catalysed by nitrate reductase (cytochrome): Calni_1872.
* Nitrite <=> Ammonia. Ammonia + 2 H2O + 6 Ferricytochrome c <=> Nitrite + 6 Ferrocytochrome c + 6 H+ (R05712, EC 1.7.2.2). Catalysed by nitrite reductase (cytochrome c-552): nitrite reductase (cytochrome (Calni_0484).
* Hydrogen sulfide <=> Sulfur. Hydrogen sulfide + 2 Ferricytochrome c <=> Sulfur + 2 Ferrocytochrome c + 2 H+ (R09499, EC 1.8.2.3). Catalysed by sulfide dehydrogenase [flavocytochrome c] flavoprotein chain: Calni_1090.
* (Z)-But-2-ene-1,2,3-tricarboxylate <=> (2S,3R)-3-Hydroxybutane-1,2,3-tricarboxylate. (2S,3R)-3-Hydroxybutane-1,2,3-tricarboxylate <=> (Z)-But-2-ene-1,2,3-tricarboxylate + H2O (R04425, EC 4.2.1.99). Catalysed by aconitate hydratase 2 / 2-methylisocitrate dehydratase: Calni_0986; aconitate hydratase A / 2-methylisocitrate dehydratase: Calni_1064.
* Acetylene <=> Ethylene. Acetylene + Reduced ferredoxin + 2 H+ + ATP + H2O <=> Ethylene + Oxidized ferredoxin + ADP + Orthophosphate (R05496, EC 1.18.6.1). Catalysed by nitrogenase molybdenum-iron protein alpha chain: Calni_0685; nitrogenase iron protein NifH: Calni_0684; nitrogenase molybdenum-iron protein beta chain: Calni_0686.
* Glycolate <=> Glyoxylate. Glycolate + Oxygen <=> Glyoxylate + Hydrogen peroxide (R00475, EC 1.1.3.15). Catalysed by glycolate dehydrogenase FAD-linked subunit: Calni_1348; glycolate dehydrogenase iron-sulfur subunit: Calni_1349.
* Glycolate <=> Glyoxylate. Glycolate + Acceptor <=> Glyoxylate + Reduced acceptor (R00476, EC 1.1.99.14). Catalysed by glycolate dehydrogenase FAD-linked subunit: Calni_1348; glycolate dehydrogenase iron-sulfur subunit: Calni_1349.
* Glycolate <=> Glyoxylate. Glycolate + NAD+ <=> Glyoxylate + NADH + H+ (R00717, EC 1.1.1.26). Catalysed by glyoxylate reductase: Calni_0206.
* Pyruvate <=> Phosphoenolpyruvate. ATP + Pyruvate <=> ADP + Phosphoenolpyruvate (R00200, EC 2.7.1.40). Catalysed by pyruvate kinase: Calni_1845.
* Pyruvate <=> Acetyl-CoA. Pyruvate + CoA + NAD+ <=> Acetyl-CoA + CO2 + NADH + H+ (R00209, EC 1.2.1.104). Catalysed by dihydrolipoyl dehydrogenase: Calni_0875.
* L-Glutamate <=> 2-Oxoglutarate. L-Glutamate + NAD+ + H2O <=> 2-Oxoglutarate + Ammonia + NADH + H+ (R00243, EC 1.4.1.2). Catalysed by glutamate dehydrogenase: Calni_0731.
* 2-Oxoglutarate <=> Succinyl-CoA. 2-Oxoglutarate + CoA + NAD+ <=> Succinyl-CoA + CO2 + NADH + H+ (R08549, EC 1.2.1.105). Catalysed by dihydrolipoyl dehydrogenase: Calni_0875.
* L-Glutamyl-tRNA(Glu) <=> (S)-4-Amino-5-oxopentanoate. L-Glutamyl-tRNA(Glu) + NADPH + H+ <=> (S)-4-Amino-5-oxopentanoate + tRNA(Glu) + NADP+ (R04109, EC 1.2.1.70). Catalysed by glutamyl-tRNA reductase: Calni_1982.
* (S)-4-Amino-5-oxopentanoate <=> 5-Aminolevulinate. 5-Aminolevulinate <=> (S)-4-Amino-5-oxopentanoate (R02272, EC 5.4.3.8). Catalysed by glutamate-1-semialdehyde 2,1-aminomutase: Calni_1475, Calni_1542, Calni_1908.
* 5-Aminolevulinate <=> Porphobilinogen. 2 5-Aminolevulinate <=> Porphobilinogen + 2 H2O (R00036, EC 4.2.1.24). Catalysed by porphobilinogen synthase: Calni_0182.
* Porphobilinogen <=> Hydroxymethylbilane. 4 Porphobilinogen + H2O <=> Hydroxymethylbilane + 4 Ammonia (R00084, EC 2.5.1.61). Catalysed by hydroxymethylbilane synthase: Calni_1981.
* Hydroxymethylbilane <=> Uroporphyrinogen III. Hydroxymethylbilane <=> Uroporphyrinogen III + H2O (R03165, EC 4.2.1.75). Catalysed by uroporphyrinogen-III synthase: Calni_1980.
* Uroporphyrinogen III <=> Precorrin 2. 2 S-Adenosyl-L-methionine + Uroporphyrinogen III <=> 2 S-Adenosyl-L-homocysteine + Precorrin 2 (R03194, EC 2.1.1.107). Catalysed by uroporphyrin-III C-methyltransferase: Calni_2115.
* 3-Phospho-D-glycerate <=> 3-Phosphonooxypyruvate. 3-Phospho-D-glycerate + NAD+ <=> 3-Phosphonooxypyruvate + NADH + H+ (R01513, EC 1.1.1.95). Catalysed by D-3-phosphoglycerate dehydrogenase / 2-oxoglutarate reductase: Calni_1129.
* D-Ribose 5-phosphate <=> 5-Phospho-alpha-D-ribose 1-diphosphate. ATP + D-Ribose 5-phosphate <=> AMP + 5-Phospho-alpha-D-ribose 1-diphosphate (R01049, EC 2.7.6.1). Catalysed by ribose-phosphate pyrophosphokinase: Calni_0239.
* L-Serine <=> O-Acetyl-L-serine. L-Serine + Acetyl-CoA <=> O-Acetyl-L-serine + CoA (R00586, EC 2.3.1.30). Catalysed by serine O-acetyltransferase: Calni_0617.
* Hydrogen sulfide + O-Acetyl-L-serine <=> Acetate + L-Cysteine. O-Acetyl-L-serine + Hydrogen sulfide <=> L-Cysteine + Acetate (R00897, EC 2.5.1.47). Catalysed by cysteine synthase: Calni_0436.
* L-Serine <=> 5,10-Methylenetetrahydromethanopterin. L-Serine + 5,6,7,8-Tetrahydromethanopterin <=> 5,10-Methylenetetrahydromethanopterin + Glycine + H2O (R09099, EC 2.1.2.1). Catalysed by glycine hydroxymethyltransferase: Calni_0592.
* 2-Phospho-D-glycerate <=> 3-Phospho-D-glycerate (R01518, EC 5.4.2.12). Catalysed by 2,3-bisphosphoglycerate-independent phosphoglycerate mutase: Calni_2053; 2,3-bisphosphoglycerate-independent phosphoglycerate mutase: Calni_0868.
* alpha-D-Glucose 6-phosphate <=> beta-D-Fructose 6-phosphate (R02740, EC 5.3.1.9). Catalysed by glucose-6-phosphate isomerase: Calni_1448.
* 4-Hydroxybenzoate <=> Phenol. 4-Hydroxybenzoate <=> Phenol + CO2 (R01238, EC 4.1.1.61). Catalysed by flavin prenyltransferase: Calni_1759.
* L-Aspartate 4-semialdehyde <=> (2S,4S)-4-Hydroxy-2,3,4,5-tetrahydrodipicolinate. L-Aspartate 4-semialdehyde + Pyruvate <=> (2S,4S)-4-Hydroxy-2,3,4,5-tetrahydrodipicolinate + H2O (R10147, EC 4.3.3.7). Catalysed by 4-hydroxy-tetrahydrodipicolinate synthase: Calni_1811.
* 3-Hydroxypimeloyl-CoA <=> 3-Oxopimeloyl-CoA. 3-Hydroxypimeloyl-CoA + NAD+ <=> 3-Oxopimeloyl-CoA + NADH + H+ (R05305, EC 1.1.1.35). Catalysed by 3-hydroxyacyl-CoA dehydrogenase: Calni_0350.
* 3-Oxopimeloyl-CoA <=> Glutaryl-CoA. 3-Oxopimeloyl-CoA + CoA <=> Glutaryl-CoA + Acetyl-CoA (R05586, EC 2.3.1.16). Catalysed by acetyl-CoA acyltransferase: Calni_0351.
* Ammonia <=> L-Glutamine. ATP + L-Glutamate + Ammonia <=> ADP + Orthophosphate + L-Glutamine (R00253, EC 6.3.1.2). Catalysed by glutamine synthetase: Calni_1585.
* Nitrogen <=> Ammonia. 16 ATP + Nitrogen + 8 Reduced ferredoxin + 8 H+ + 16 H2O <=> 16 Orthophosphate + 16 ADP + 8 Oxidized ferredoxin + 2 Ammonia + Hydrogen (R05185, EC 1.18.6.1). Catalysed by nitrogenase molybdenum-iron protein alpha chain: Calni_0685; nitrogenase iron protein NifH: Calni_0684; nitrogenase molybdenum-iron protein beta chain: Calni_0686.
* Thiosulfate <=> Hydrogen sulfide. Thiosulfate + Menaquinol <=> Sulfite + Hydrogen sulfide + Menaquinone (R10149, EC 1.8.5.5). Catalysed by thiosulfate reductase / polysulfide reductase chain A: Calni_0185.
* D-Glucose 1-phosphate <=> UDP-glucose. UTP + D-Glucose 1-phosphate <=> Diphosphate + UDP-glucose (R00289, EC 2.7.7.9). Catalysed by UTP--glucose-1-phosphate uridylyltransferase: Calni_1635.
* UDP-glucose <=> UDP-glucuronate. UDP-glucose + H2O + 2 NAD+ <=> UDP-glucuronate + 2 NADH + 2 H+ (R00286, EC 1.1.1.22). Catalysed by UDPglucose 6-dehydrogenase: Calni_2007.
* D-Fructose 1-phosphate <=> Glycerone phosphate. D-Fructose 1-phosphate <=> Glycerone phosphate + D-Glyceraldehyde (R02568, EC 4.1.2.13). Catalysed by fructose-bisphosphate aldolase, class II: Calni_1933.
* beta-D-Glucose <=> beta-D-Glucose 6-phosphate. ATP + beta-D-Glucose <=> ADP + beta-D-Glucose 6-phosphate (R01600, EC 2.7.1.2). Catalysed by glucokinase: Calni_1083.
* alpha-D-Glucose <=> alpha-D-Glucose 6-phosphate. ATP + alpha-D-Glucose <=> ADP + alpha-D-Glucose 6-phosphate (R01786, EC 2.7.1.2). Catalysed by glucokinase: Calni_1083.
* D-Glucose 1-phosphate <=> alpha-D-Glucose 6-phosphate (R00959, EC 5.4.2.2). Catalysed by phosphoglucomutase: Calni_1989; phosphomannomutase / phosphoglucomutase: Calni_1381.
* Butanoyl-CoA <=> Crotonoyl-CoA. Butanoyl-CoA + FAD <=> FADH2 + Crotonoyl-CoA (R01175, EC 1.3.8.1). Catalysed by butyryl-CoA dehydrogenase: Calni_0343.
* Benzoyl phosphate <=> Benzoate. Benzoyl phosphate + H2O <=> Benzoate + Orthophosphate (R01421, EC 3.6.1.7). Catalysed by acylphosphatase: Calni_0286.
* O-Phospho-L-homoserine <=> L-Threonine. O-Phospho-L-homoserine + H2O <=> L-Threonine + Orthophosphate (R01466, EC 4.2.3.1). Catalysed by threonine synthase: Calni_1238.
* L-Homoserine <=> L-Aspartate 4-semialdehyde. L-Homoserine + NAD+ <=> L-Aspartate 4-semialdehyde + NADH + H+ (R01773, EC 1.1.1.3). Catalysed by homoserine dehydrogenase: Calni_0867.
* L-Homoserine <=> L-Aspartate 4-semialdehyde. L-Homoserine + NADP+ <=> L-Aspartate 4-semialdehyde + NADPH + H+ (R01775, EC 1.1.1.3). Catalysed by homoserine dehydrogenase: Calni_0867.
* L-Homoserine <=> O-Succinyl-L-homoserine. Succinyl-CoA + L-Homoserine <=> CoA + O-Succinyl-L-homoserine (R01777, EC 2.3.1.46). Catalysed by homoserine O-acetyltransferase/O-succinyltransferase: Calni_1398.
* LL-2,6-Diaminoheptanedioate <=> meso-2,6-Diaminoheptanedioate (R02735, EC 5.1.1.7). Catalysed by diaminopimelate epimerase: Calni_1810.
* meso-2,6-Diaminoheptanedioate <=> L-Lysine. meso-2,6-Diaminoheptanedioate <=> L-Lysine + CO2 (R00451, EC 4.1.1.20). Catalysed by diaminopimelate decarboxylase: Calni_0514.
* L-Fuculose 1-phosphate <=> (S)-Lactaldehyde + Glycerone phosphate. L-Fuculose 1-phosphate <=> Glycerone phosphate + (S)-Lactaldehyde (R02262, EC 4.1.2.17). Catalysed by L-fuculose-phosphate aldolase: Calni_1478.
* D-Allose 6-phosphate <=> D-Allulose 6-phosphate (R09030, EC 5.3.1.6). Catalysed by ribose 5-phosphate isomerase B: Calni_0593.
* 7-Methyl-3-oxo-6-octenoyl-CoA <=> 5-Methylhex-4-enoyl-CoA + Acetyl-CoA. 7-Methyl-3-oxo-6-octenoyl-CoA + CoA <=> 5-Methylhex-4-enoyl-CoA + Acetyl-CoA (R08091, EC 2.3.1.16). Catalysed by acetyl-CoA acyltransferase: Calni_0351.
* 5-Methyl-3-oxo-4-hexenoyl-CoA <=> 3-Methylcrotonyl-CoA. 5-Methyl-3-oxo-4-hexenoyl-CoA + CoA <=> 3-Methylcrotonyl-CoA + Acetyl-CoA (R08095, EC 2.3.1.16). Catalysed by acetyl-CoA acyltransferase: Calni_0351.
* 2,3,4,5-Tetrahydrodipicolinate <=> (2S,4S)-4-Hydroxy-2,3,4,5-tetrahydrodipicolinate. 2,3,4,5-Tetrahydrodipicolinate + NAD+ + H2O <=> (2S,4S)-4-Hydroxy-2,3,4,5-tetrahydrodipicolinate + NADH + H+ (R04198, EC 1.17.1.8). Catalysed by 4-hydroxy-tetrahydrodipicolinate reductase: Calni_1812.
* 2,3,4,5-Tetrahydrodipicolinate <=> (2S,4S)-4-Hydroxy-2,3,4,5-tetrahydrodipicolinate. 2,3,4,5-Tetrahydrodipicolinate + NADP+ + H2O <=> (2S,4S)-4-Hydroxy-2,3,4,5-tetrahydrodipicolinate + NADPH + H+ (R04199, EC 1.17.1.8). Catalysed by 4-hydroxy-tetrahydrodipicolinate reductase: Calni_1812.
* N-Succinyl-LL-2,6-diaminoheptanedioate <=> N-Succinyl-2-L-amino-6-oxoheptanedioate. N-Succinyl-LL-2,6-diaminoheptanedioate + 2-Oxoglutarate <=> N-Succinyl-2-L-amino-6-oxoheptanedioate + L-Glutamate (R04475, EC 2.6.1.17). Catalysed by acetylornithine/N-succinyldiaminopimelate aminotransferase: Calni_0741.
* Benzoylacetyl-CoA <=> Benzoyl-CoA. Benzoylacetyl-CoA + CoA <=> Benzoyl-CoA + Acetyl-CoA (R05506, EC 2.3.1.16). Catalysed by acetyl-CoA acyltransferase: Calni_0351.
* 2,4-Diamino-6-nitrotoluene <=> 2,4-Diamino-6-hydroxylaminotoluene (R08034, EC 1.12.99.6). Catalysed by hydrogenase large subunit: Calni_0097; hydrogenase small subunit: Calni_0096.
* 3,24-Dioxocholest-4-en-26-oyl-CoA <=> 3-Oxochol-4-en-24-oyl-CoA. 3,24-Dioxocholest-4-en-26-oyl-CoA + CoA <=> 3-Oxochol-4-en-24-oyl-CoA + Propanoyl-CoA (R13467, EC 2.3.1.16). Catalysed by acetyl-CoA acyltransferase: Calni_0351.
* 3,22-Dioxochol-4-en-24-oyl-CoA <=> 3-Oxopregnene-20-carboxyl-CoA. 3,22-Dioxochol-4-en-24-oyl-CoA + CoA <=> 3-Oxopregnene-20-carboxyl-CoA + Acetyl-CoA (R13471, EC 2.3.1.16). Catalysed by acetyl-CoA acyltransferase: Calni_0351.
* 3-[(3aS,4S,5R,7aS)-5-Hydroxy-7a-methyl-1-oxooctahydro-1H-inden-4-yl]-3-oxopropanoyl-CoA <=> (3aS,4S,5R,7aS)-5-Hydroxy-7a-methyl-1-oxooctahydro-1H-indene-4-carboxyl-CoA + Acetyl-CoA. 3-[(3aS,4S,5R,7aS)-5-Hydroxy-7a-methyl-1-oxooctahydro-1H-inden-4-yl]-3-oxopropanoyl-CoA + CoA <=> (3aS,4S,5R,7aS)-5-Hydroxy-7a-methyl-1-oxooctahydro-1H-indene-4-carboxyl-CoA + Acetyl-CoA (R13479, EC 2.3.1.16). Catalysed by acetyl-CoA acyltransferase: Calni_0351.
* 9-Carboxy-6-methyl-3,7-dioxononanoyl-CoA <=> 7-Carboxy-4-methyl-5-oxoheptanoyl-CoA. 9-Carboxy-6-methyl-3,7-dioxononanoyl-CoA + CoA <=> 7-Carboxy-4-methyl-5-oxoheptanoyl-CoA + Acetyl-CoA (R13483, EC 2.3.1.16). Catalysed by acetyl-CoA acyltransferase: Calni_0351.

[Modules complete in this genome]
* Pentose phosphate pathway, non-oxidative phase, fructose-6P => ribose-5P (M00007)
* Phosphate acetyltransferase-acetate kinase pathway, acetyl-CoA => acetate (M00579)
* CAM (Crassulacean acid metabolism), light (M00169)
* Nitrogen fixation, nitrogen => ammonia (M00175)
